# Ether lipid metabolism - Streptomyces sp. WP-1
KEGG pathway strw00565
Organism: Streptomyces sp. WP-1 (Prokaryotes > Bacteria > Actinomycetota > Streptomyces)
Genes are placed on KEGG's reference pathway by orthology. The organism may not use every step.
Only part of this genome's gene assignments is listed here.
Class: Metabolism > Lipid metabolism

Reactions
* O-1-Alk-1-enyl-2-acyl-sn-glycero-3-phosphoethanolamine => 1-Alkenyl-2-acylglycerol. O-1-Alk-1-enyl-2-acyl-sn-glycero-3-phosphoethanolamine + H2O <=> 1-Alkenyl-2-acylglycerol + Ethanolamine phosphate (R07381, EC 3.1.4.3). Catalysed by phospholipase C: QHG49_22430.
